# Ascorbate and aldarate metabolism - Shigella flexneri Shi06HN006 (serotype Yv)
KEGG pathway sfs00053
Organism: Shigella flexneri Shi06HN006 (serotype Yv) (Prokaryotes > Bacteria > Enterobacteria > Shigella)
Derived from the reference map by orthology, which does not show that the pathway is active here.
Class: Metabolism > Carbohydrate metabolism

Ascorbate degradation, ascorbate => D-xylulose-5P (module M00550, complete in this genome):
Step 1: Ascorbate => L-Ascorbate 6-phosphate. Protein N(pi)-phospho-L-histidine + Ascorbate <=> Protein histidine + L-Ascorbate 6-phosphate (R07671, EC 2.7.1.194). Catalysed by ascorbate PTS system EIIA or EIIAB component: SFyv_6313; ascorbate PTS system EIIB component: SFyv_6312; ascorbate PTS system EIIC component: SFyv_6310.
Step 2: L-Ascorbate 6-phosphate => 3-Dehydro-L-gulonate 6-phosphate. L-Ascorbate 6-phosphate + H2O <=> 3-Dehydro-L-gulonate 6-phosphate (R07677, EC 3.1.1.-). Catalysed by L-ascorbate 6-phosphate lactonase: SFyv_6309.
Step 3: 3-Dehydro-L-gulonate 6-phosphate => L-Xylulose 5-phosphate. 3-Dehydro-L-gulonate 6-phosphate + H+ <=> L-Xylulose 5-phosphate + CO2 (R07125, EC 4.1.1.85). Catalysed by 3-dehydro-L-gulonate-6-phosphate decarboxylase: SFyv_6315.
Step 4: L-Xylulose 5-phosphate => L-Ribulose 5-phosphate. L-Ribulose 5-phosphate <=> L-Xylulose 5-phosphate (R03244, EC 5.1.3.22). Catalysed by L-ribulose-5-phosphate 3-epimerase: SFyv_6316.
Step 5: L-Ribulose 5-phosphate <=> D-Xylulose 5-phosphate (R05850, EC 5.1.3.4). Catalysed by L-ribulose-5-phosphate 4-epimerase: SFyv_0074, SFyv_6318.

Further reactions:
* UDP-glucose => UDP-glucuronate. UDP-glucose + H2O + 2 NAD+ <=> UDP-glucuronate + 2 NADH + 2 H+ (R00286, EC 1.1.1.22). Catalysed by UDPglucose 6-dehydrogenase: SFyv_3046.
* beta-D-Glucuronoside => D-Glucuronate. H2O + beta-D-Glucuronoside <=> D-Glucuronate + Alcohol (R01478, EC 3.2.1.31). Catalysed by beta-glucuronidase: SFyv_2398.
* D-Glucarate <=> 5-Dehydro-4-deoxy-D-glucarate. D-Glucarate <=> 5-Dehydro-4-deoxy-D-glucarate + H2O (R02752, EC 4.2.1.40). Catalysed by glucarate dehydratase: SFyv_4063.
* 5-Dehydro-4-deoxy-D-glucarate <=> 2-Hydroxy-3-oxopropanoate + Pyruvate. 5-Dehydro-4-deoxy-D-glucarate <=> Pyruvate + 2-Hydroxy-3-oxopropanoate (R02754, EC 4.1.2.20). Catalysed by 2-dehydro-3-deoxyglucarate aldolase: SFyv_4591.
* 2-Hydroxy-3-oxopropanoate + Pyruvate <=> 2-Dehydro-3-deoxy-D-glucarate (R03277, EC 4.1.2.20). Catalysed by 2-dehydro-3-deoxyglucarate aldolase: SFyv_4591.
* D-Glucarate <=> 2-Dehydro-3-deoxy-D-glucarate. D-Glucarate <=> 2-Dehydro-3-deoxy-D-glucarate + H2O (R08056, EC 4.2.1.40). Catalysed by glucarate dehydratase: SFyv_4063.
* L-Galactonate => D-Tagaturonate. L-Galactonate + NAD+ <=> D-Tagaturonate + NADH + H+ (R12146, EC 1.1.1.414). Catalysed by L-galactonate 5-dehydrogenase: SFyv_6371.
* 3-Dehydro-L-gulonate <=> (4R,5S)-4,5,6-Trihydroxy-2,3-dioxohexanoate. 3-Dehydro-L-gulonate + NAD+ <=> (4R,5S)-4,5,6-Trihydroxy-2,3-dioxohexanoate + NADH + H+ (R02637, EC 1.1.1.130). Catalysed by 3-dehydro-L-gulonate 2-dehydrogenase: SFyv_5232.
* 3-Dehydro-L-gulonate <=> (4R,5S)-4,5,6-Trihydroxy-2,3-dioxohexanoate. 3-Dehydro-L-gulonate + NADP+ <=> (4R,5S)-4,5,6-Trihydroxy-2,3-dioxohexanoate + NADPH + H+ (R02639, EC 1.1.1.130). Catalysed by 3-dehydro-L-gulonate 2-dehydrogenase: SFyv_5232.
* D-Galactarate <=> 5-Dehydro-4-deoxy-D-glucarate. D-Galactarate <=> 5-Dehydro-4-deoxy-D-glucarate + H2O (R05608, EC 4.2.1.42). Catalysed by galactarate dehydratase: SFyv_4598.

Modules complete in this genome:
* Ascorbate degradation, ascorbate => D-xylulose-5P (M00550)
